Galactose metabolism in Escherichia coli ABU 83972
Subsystem of AGORA2 Escherichia coli ABU 83972, a genome-scale metabolic model of Escherichia coli ABU 83972, version 2.01. It holds 15 reactions and 24 genes.

1. galactose-6-phosphate isomerase, EC 5.3.1.26
   6-Phospho-D-galactose <=> D-Tagatose 6-phosphate  (cytosol)
   Genes: WP_000151731.1 or ECABU_RS00335

2. Galactitol-1-phosphate dehydrogenase, EC 1.1.1.251
   Galactitol 1-phosphate + Nicotinamide adenine dinucleotide <=> proton + Nicotinamide adenine dinucleotide - reduced + D-Tagatose 6-phosphate  (cytosol)
   Genes: (ECABU_RS12275 or WP_000844230.1) or (ECABU_RS12275 or WP_000844230.1)

3. galactonate dehydratase, EC 4.2.1.6
   D-Galactonate => 2-Dehydro-3-deoxy-D-galactonate + Water  (cytosol)
   Genes: ECABU_RS21050 or ECABU_RS21050

4. 2-dehydro-3-deoxygalactonokinase, EC 2.7.1.58
   2-Dehydro-3-deoxy-D-galactonate + ATP => 2-Dehydro-3-deoxy-D-galactonate 6-phosphate + ADP + proton  (cytosol)
   Genes: ECABU_RS21865 or ECABU_RS21060

5. 2-dehydro-3-deoxy-6-phosphogalactonate aldolase, EC 4.1.2.21
   2-Dehydro-3-deoxy-D-galactonate 6-phosphate <=> Glyceraldehyde 3-phosphate + Pyruvate  (cytosol)
   Genes: (ECABU_RS21055 or ECABU_RS21860) or ECABU_RS17550

6. Tagatose-bisphosphate aldolase, EC 4.1.2.40
   D-Tagatose 1,6-biphosphate <=> Dihydroxyacetone phosphate + Glyceraldehyde 3-phosphate  (cytosol)
   Genes: ECABU_RS17920

7. galactitol-1-phosphate:NAD+ oxidoreductase
   Galactitol 1-phosphate + Nicotinamide adenine dinucleotide <=> L-Tagatose 6-phosphate + Nicotinamide adenine dinucleotide - reduced  (cytosol)
   Genes: ECABU_RS12275 or WP_000844230.1

8. 3-Ketolactose galactohydrolase
   3-Ketolactose + Water <=> 3-Keto-beta-D-galactose + beta D-glucose  (cytosol)
   Genes: ECABU_RS02190 or WP_000177874.1

9. b-galactosidase, EC 3.2.1.23
   Water + Lactose => D-Galactose + D-glucose  (cytosol)
   Genes: (ECABU_RS02190 or WP_000177874.1) or (WP_000177874.1 or ECABU_RS02190)

10. Galactokinase, EC 2.7.1.6
   ATP + D-Galactose => ADP + D-galactopyranose 1-phosphate + proton  (cytosol)
   Genes: ECABU_RS03985 or WP_000053414.1

11. Galactose-1-Phosphate Uridylyltransferase, EC 2.7.7.10, 2.7.7.64
   D-galactopyranose 1-phosphate + proton + UTP <=> Diphosphate + UDP-D-galactose(2-)  (cytosol)
   Genes: ECABU_RS03990 or WP_000191503.1

12. UDPglucose 4-Epimerase, EC 5.1.3.2
   UDPglucose <=> UDP-D-galactose(2-)  (cytosol)
   Genes: ECABU_RS03995 or WP_001265442.1

13. UDPglucose-Hexose-1-Phosphate Uridylyltransferase, EC 2.7.7.12
   D-galactopyranose 1-phosphate + UDPglucose <=> D-Glucose 1-phosphate + UDP-D-galactose(2-)  (cytosol)

14. UTP-Glucose-1-Phosphate Uridylyltransferase, EC 2.7.7.9
   D-Glucose 1-phosphate + proton + UTP <=> Diphosphate + UDPglucose  (cytosol)
   Genes: ECABU_RS12040 or WP_000718995.1 or ECABU_RS07685 or WP_000183060.1

15. 1,4-Lactone hydroxyacylhydrolase
   1,4-Lactone + Water <=> 4-Hydroxyacid + proton  (cytosol)
   Genes: WP_000635528.1